5-oxo-L-proline metabolism in Maribacter algarum (ex Zhang et al. 2020)
Subsystem of Maribacter_algarum (AuReMe/HoloInteract), a genome-scale metabolic model of Maribacter algarum (ex Zhang et al. 2020). It holds 4 reactions and 3 genes.

1. RXN-19022
   γ-L-glutamyl 5-phosphate => 5-oxo-L-proline + phosphate + H+  (cytosol)

2. 5-oxoprolinase subunit PxpA (5-OXOPROLINASE-ATP-HYDROLYSING-RXN)
   ATP + 5-oxo-L-proline + 2 H2O => H+ + L-glutamate + phosphate + ADP  (cytosol)
   Genes: (FEE95_RS11570) or (FEE95_RS11575)

3. glutaminyl-peptide cyclotransferase (RXN-19145)
   a [protein] with an N-terminal L-glutamine => a [protein] with an N-terminal 5-oxo-L-proline + ammonium  (cytosol)
   Genes: FEE95_RS10630

4. RXN-19146
   a [protein] with an N-terminal L-glutamate => a [protein] with an N-terminal 5-oxo-L-proline + H2O  (cytosol)